One subsystem of metacyc_16_0_correct_with_REVERSE (sthiele/pyasp), a genome-scale metabolic model of an organism or community that the file does not name: 4 reactions.
The model file names no subsystems; reactions are grouped by the subsystem or pathway that their identifiers have in BiGG, VMH, KEGG or MetaCyc, so a group may be only a fragment of its pathway.

- biochanin A-7-O-glucoside-6++-malonate: C25H23O13 + H2O: H2O => biochanin A-7-O-glucoside: C22H22O10 + H+: H + malonate: C3H2O4 in the CCO-CYTOSOL. RXN-4704, no gene assigned.
- biochanin A-7-O-glucoside: C22H22O10 + H2O: H2O => H+: H + biochanin-A: C16H11O5 + beta-D-glucose: C6H12O6 in the CCO-CYTOSOL. RXN-4705, no gene assigned.
- UDP-D-glucose: C15H22N2O17P2 + biochanin-A: C16H11O5 => biochanin A-7-O-glucoside: C22H22O10 + UDP: C9H11N2O12P2 in the CCO-CYTOSOL. UDP-glucose:isoflavone 7-O-beta-D-glucosyltransferase, no gene assigned.
- biochanin A-7-O-glucoside: C22H22O10 + malonyl-CoA: C24H33N7O19P3S + ATP: C10H12N5O13P3 + H2O: H2O => H+: H + biochanin A-7-O-glucoside-6++-malonate: C25H23O13 + coenzyme A: C21H32N7O16P3S + AMP: C10H12N5O7P + diphosphate: HO7P2 in the CCO-CYTOSOL. malonyl-CoA:isoflavone-7-O-beta-D-glucoside 6''-O-malonyltransferase, no gene assigned.

Subsystem: biochanin A conjugates interconversion